Alanine and aspartate metabolism in Salmonella enterica subsp enterica serovar Enteritidis str 50 3079
Subsystem of AGORA2 Salmonella enterica subsp enterica serovar Enteritidis str 50 3079, a genome-scale metabolic model of Salmonella enterica subsp enterica serovar Enteritidis str 50 3079, version 2.01. It holds 10 reactions and 17 genes.

1. Alanine Racemase, EC 5.1.1.1
   L-alanine <-> D-alanine  (cytosol)
   Genes: 1090945.3.3187.peg or 1090945.3.4670.peg

2. D-alanine--D-alanine ligase (EC 6.3.2.4)
   2 D-alanine + ATP -> ADP + D-Alanyl-D-alanine + H+ + phosphate  (cytosol)

3. D-Amino acid dehydrogenase, EC 1.4.99.1
   D-alanine + FAD + H2O -> FADH2 + Ammonium + Pyruvate  (cytosol)
   Genes: SEEE3079_RS45690

4. Argininosuccinate Lyase, EC 4.3.2.1
   N(omega)-(L-Arginino)succinate <-> L-arginine + Fumarate  (cytosol)
   Genes: 1090945.3.2200_25.peg or 1090945.3.3442_26.peg

5. Argininosuccinate Synthase, EC 6.3.4.5
   L-aspartate + ATP + L-citrulline -> AMP + N(omega)-(L-Arginino)succinate + H+ + Diphosphate  (cytosol)
   Genes: 1090945.3.467_23.peg

6. Asparagine Synthase (Glutamine-Hydrolysing), EC 6.3.5.4
   L-aspartate + ATP + L-glutamine + H2O -> AMP + L-asparagine + L-glutamate + H+ + Diphosphate  (cytosol)
   Genes: 1090945.3.133_11.peg

7. L-Asparagine Amidohydrolase / Cyanoamino Acid Metabolism / Nitrogen Metabolism Ec:3.5.1.1 Ec:3.5.1.38
   L-asparagine + H2O -> L-aspartate + Ammonium  (cytosol)
   Genes: 1090945.3.1097_15.peg or 1090945.3.1630_15.peg or 1090945.3.2274_16.peg

8. asparagine synthetase, EC 6.3.1.1
   L-aspartate + ATP + Ammonium -> AMP + L-asparagine + H+ + Diphosphate  (cytosol)
   Genes: 1090945.3.2837.peg

9. L-aspartase, EC 4.3.1.1
   L-aspartate -> Fumarate + Ammonium  (cytosol)
   Genes: SEEE3079_RS38480

10. Aspartate Transaminase, EC 2.6.1.1
   2-Oxoglutarate + L-aspartate <-> L-glutamate + Oxaloacetate  (cytosol)
   Genes: 1090945.3.1780.peg or 1090945.3.2539.peg or 1090945.3.2583.peg or 1090945.3.3423.peg or 1090945.3.4314.peg

Genes: 1090945.3.3187.peg, 1090945.3.4670.peg, 1090945.3.2200_25.peg, 1090945.3.3442_26.peg, 1090945.3.467_23.peg, 1090945.3.133_11.peg, 1090945.3.2837.peg, SEEE3079_RS38480, 1090945.3.1780.peg, 1090945.3.2539.peg, 1090945.3.2583.peg, 1090945.3.3423.peg, 1090945.3.4314.peg, SEEE3079_RS45690, 1090945.3.1097_15.peg, 1090945.3.1630_15.peg, 1090945.3.2274_16.peg